One subsystem of model (SysBioChalmers/EnzymeConstrained_humanModels), a genome-scale metabolic model of Homo sapiens: 8 reactions and 21 genes.

1. HMR_5258
   albumin + 304 ATP + 304 H2O -> 304 ADP + 63 alanine + 27 arginine + 17 asparagine + 36 aspartate + 35 cysteine + 62 glutamate + 20 glutamine + 13 glycine + 16 histidine + 9 isoleucine + 64 leucine + 60 lysine + 7 methionine + 35 phenylalanine + 304 Pi + 24 proline + 28 serine + 29 threonine + 2 tryptophan + 19 tyrosine + 43 valine  (cytosol)
   Genes: ALB

2. HMR_5261
   antichymotrypsin + 211 ATP + 211 H2O -> 211 ADP + 34 alanine + 16 arginine + 19 asparagine + 25 aspartate + 3 cysteine + 29 glutamate + 17 glutamine + 16 glycine + 9 histidine + 20 isoleucine + 59 leucine + 26 lysine + 14 methionine + 25 phenylalanine + 211 Pi + 16 proline + 30 serine + 29 threonine + 3 tryptophan + 9 tyrosine + 24 valine  (lysosome)
   Genes: CTSA or CTSG or LGMN or CTSZ or CTSH or CTSC or CTSD or NAPSA or CTSL or CTSV or CTSK or CTSS or CTSB or TPP1 or CTSW or CTSF or CTSE or CTSO

3. HMR_5263
   antitrypsin + 209 ATP + 209 H2O -> 209 ADP + 26 alanine + 7 arginine + 19 asparagine + 24 aspartate + 3 cysteine + 32 glutamate + 18 glutamine + 24 glycine + 13 histidine + 20 isoleucine + 51 leucine + 34 lysine + 10 methionine + 27 phenylalanine + 209 Pi + 19 proline + 25 serine + 30 threonine + 3 tryptophan + 6 tyrosine + 27 valine  (lysosome)
   Genes: CTSA or CTSG or LGMN or CTSZ or CTSH or CTSC or CTSD or NAPSA or CTSL or CTSV or CTSK or CTSS or CTSB or TPP1 or CTSW or CTSF or CTSE or CTSO

4. HMR_5267
   43 ATP + 43 H2O + mitoApo-[ACP] -> 43 ADP + 3 alanine + arginine + asparagine + 13 aspartate + cysteine + 9 glutamate + 3 glutamine + 3 glycine + histidine + 8 isoleucine + 10 leucine + 7 lysine + 5 methionine + 3 phenylalanine + 43 Pi + 5 proline + 3 serine + threonine + 4 tyrosine + 6 valine  (mitochondria)

5. HMR_5282
   apoE + 158 ATP + 158 H2O -> 158 ADP + 39 alanine + 34 arginine + asparagine + 11 aspartate + 2 cysteine + 40 glutamate + 32 glutamine + 18 glycine + 2 histidine + 2 isoleucine + 41 leucine + 13 lysine + 8 methionine + 4 phenylalanine + 158 Pi + 8 proline + 14 serine + 12 threonine + 8 tryptophan + 4 tyrosine + 24 valine  (lysosome)
   Genes: CTSA or CTSG or LGMN or CTSZ or CTSH or CTSC or CTSD or NAPSA or CTSL or CTSV or CTSK or CTSS or CTSB or TPP1 or CTSW or CTSF or CTSE or CTSO

6. HMR_5284
   apoA1 + 133 ATP + 133 H2O -> 133 ADP + 23 alanine + 17 arginine + 5 asparagine + 16 aspartate + 30 glutamate + 19 glutamine + 11 glycine + 6 histidine + 41 leucine + 22 lysine + 4 methionine + 8 phenylalanine + 133 Pi + 10 proline + 16 serine + 12 threonine + 5 tryptophan + 7 tyrosine + 15 valine  (lysosome)
   Genes: CTSA or CTSG or LGMN or CTSZ or CTSH or CTSC or CTSD or NAPSA or CTSL or CTSV or CTSK or CTSS or CTSB or TPP1 or CTSW or CTSF or CTSE or CTSO

7. HMR_5288, EC 4.2.1.134
   175 ATP + glycogenin + 175 H2O -> 175 ADP + 22 alanine + 12 arginine + 12 asparagine + 26 aspartate + 6 cysteine + 15 glutamate + 14 glutamine + 18 glycine + 9 histidine + 12 isoleucine + 39 leucine + 18 lysine + 8 methionine + 20 phenylalanine + 175 Pi + 15 proline + 31 serine + 25 threonine + 7 tryptophan + 13 tyrosine + 28 valine  (cytosol)
   Genes: HACD1 or HACD2
   Evidence: PMID 10395894, 10721716, 15489334, 8602861, 8661012

8. HMR_9817
   52 ATP + 52 H2O + thioredoxin -> 52 ADP + 8 alanine + 3 asparagine + 7 aspartate + 5 cysteine + 10 glutamate + 5 glutamine + 5 glycine + histidine + 4 isoleucine + 6 leucine + 12 lysine + 3 methionine + 9 phenylalanine + 52 Pi + 3 proline + 7 serine + 4 threonine + tryptophan + tyrosine + 11 valine  (cytosol)

Genes: ALB, CTSA, CTSG, LGMN, CTSZ, CTSH, CTSC, CTSD, NAPSA, CTSL, CTSV, CTSK, CTSS, CTSB, TPP1, CTSW, CTSF, CTSE, CTSO, HACD1, HACD2

Subsystem: Protein degradation